Histidine metabolism - Yersinia pestis Z176003
KEGG pathway ypz00340
Organism: Yersinia pestis Z176003 (Prokaryotes > Bacteria > Enterobacteria > Yersinia)
Projected from a reference pathway through KEGG orthologs, so not all of it need apply to this organism.
Class: Metabolism > Amino acid metabolism

## Histidine biosynthesis, PRPP => histidine (module M00026, complete in this genome)
(1) 5-Phospho-alpha-D-ribose 1-diphosphate <=> 1-(5-Phospho-D-ribosyl)-ATP. 1-(5-Phospho-D-ribosyl)-ATP + Diphosphate <=> ATP + 5-Phospho-alpha-D-ribose 1-diphosphate (R01071, EC 2.4.2.17). Catalysed by ATP phosphoribosyltransferase: hisG (YPZ3_1414).
(2) 1-(5-Phospho-D-ribosyl)-ATP => Phosphoribosyl-AMP. 1-(5-Phospho-D-ribosyl)-ATP + H2O <=> Phosphoribosyl-AMP + Diphosphate (R04035, EC 3.6.1.31). Catalysed by phosphoribosyl-AMP cyclohydrolase / phosphoribosyl-ATP pyrophosphohydrolase: hisI (YPZ3_1407).
(3) Phosphoribosyl-AMP => 5-(5-Phospho-D-ribosylaminoformimino)-1-(5-phosphoribosyl)-imidazole-4-carboxamide. Phosphoribosyl-AMP + H2O <=> 5-(5-Phospho-D-ribosylaminoformimino)-1-(5-phosphoribosyl)-imidazole-4-carboxamide (R04037, EC 3.5.4.19). Catalysed by phosphoribosyl-AMP cyclohydrolase / phosphoribosyl-ATP pyrophosphohydrolase: hisI.
(4) 5-(5-Phospho-D-ribosylaminoformimino)-1-(5-phosphoribosyl)-imidazole-4-carboxamide <=> N-(5'-Phospho-D-1'-ribulosylformimino)-5-amino-1-(5''-phospho-D-ribosyl)-4-imidazolecarboxamide (R04640, EC 5.3.1.16). Catalysed by phosphoribosylformimino-5-aminoimidazole carboxamide ribotide isomerase: hisA (YPZ3_1409).
(5) N-(5'-Phospho-D-1'-ribulosylformimino)-5-amino-1-(5''-phospho-D-ribosyl)-4-imidazolecarboxamide => D-erythro-1-(Imidazol-4-yl)glycerol 3-phosphate. N-(5'-Phospho-D-1'-ribulosylformimino)-5-amino-1-(5''-phospho-D-ribosyl)-4-imidazolecarboxamide + L-Glutamine <=> D-erythro-1-(Imidazol-4-yl)glycerol 3-phosphate + 1-(5'-Phosphoribosyl)-5-amino-4-imidazolecarboxamide + L-Glutamate (R04558, EC 4.3.2.10). Catalysed by imidazole glycerol-phosphate synthase subunit HisF: hisF (YPZ3_1408); imidazole glycerol-phosphate synthase subunit HisH: hisH (YPZ3_1410).
(6) D-erythro-1-(Imidazol-4-yl)glycerol 3-phosphate => 3-(Imidazol-4-yl)-2-oxopropyl phosphate. D-erythro-1-(Imidazol-4-yl)glycerol 3-phosphate <=> 3-(Imidazol-4-yl)-2-oxopropyl phosphate + H2O (R03457, EC 4.2.1.19). Catalysed by imidazoleglycerol-phosphate dehydratase / histidinol-phosphatase: hisB (YPZ3_1411).
(7) 3-(Imidazol-4-yl)-2-oxopropyl phosphate <=> L-Histidinol phosphate. L-Histidinol phosphate + 2-Oxoglutarate <=> 3-(Imidazol-4-yl)-2-oxopropyl phosphate + L-Glutamate (R03243, EC 2.6.1.9). Catalysed by histidinol-phosphate aminotransferase: hisC (YPZ3_1412).
(8) L-Histidinol phosphate => L-Histidinol. L-Histidinol phosphate + H2O <=> L-Histidinol + Orthophosphate (R03013, EC 3.1.3.15). Catalysed by imidazoleglycerol-phosphate dehydratase / histidinol-phosphatase: hisB; histidinol-phosphatase: YPZ3_1203.
(9) L-Histidinol => L-Histidinal. L-Histidinol + NAD+ <=> L-Histidinal + NADH + H+ (R03012, EC 1.1.1.23). Catalysed by histidinol dehydrogenase: hisD (YPZ3_1413).
(10) L-Histidinal => L-Histidine. L-Histidinal + H2O + NAD+ <=> L-Histidine + NADH + H+ (R01163, EC 1.1.1.23). Catalysed by histidinol dehydrogenase: hisD.

## Histidine degradation, histidine => N-formiminoglutamate => glutamate (module M00045, partly present)
(1) L-Histidine => Urocanate. Reaction R01168. No gene is listed for this step.
(2) Urocanate => 4-Imidazolone-5-propanoate. Reaction R02914. No gene is listed for this step.
(3) 4-Imidazolone-5-propanoate => N-Formimino-L-glutamate. 4-Imidazolone-5-propanoate + H2O <=> N-Formimino-L-glutamate (R02288, EC 3.5.2.7). Catalysed by imidazolonepropionase: hutI (YPZ3_1846).
(4) N-Formimino-L-glutamate => N-Formyl-L-glutamate. N-Formimino-L-glutamate + H2O <=> N-Formyl-L-glutamate + Ammonia (R02286, EC 3.5.3.13). Catalysed by formimidoylglutamate deiminase: YPZ3_1844.
(5) N-Formyl-L-glutamate => L-Glutamate. N-Formyl-L-glutamate + H2O <=> Formate + L-Glutamate (R00525, EC 3.5.1.68). Catalysed by N-formylglutamate deformylase: hutG (YPZ3_1847).

## Further reactions
- L-Glutamate + L-Cysteine => gamma-L-Glutamyl-L-cysteine. ATP + L-Glutamate + L-Cysteine <=> ADP + Orthophosphate + gamma-L-Glutamyl-L-cysteine (R00894, EC 6.3.2.2). Catalysed by glutamate---cysteine ligase: gshA (YPZ3_2905).

## Modules complete in this genome
- Histidine biosynthesis, PRPP => histidine (M00026)
